Path2Models BMID000000140572: Glyoxylate and dicarboxylate metabolism
Organism: Dehalogenimonas lykanthroporepellens (strain ATCC BAA-1523 / JCM 15061 / BL-DC-9)
16 reactions and 24 genes.
The model assigns no subsystems; reactions are grouped by the KEGG pathway of their KEGG reaction, so a group may be only a fragment of its pathway. Arrows are two-way because the pipeline did not curate directions.

- H(+) + L-glutamine zwitterion + ADP + phosphate <-> NH4(+) + ATP + L-glutamate in the intracellular. L-Glutamate:ammonia ligase (ADP-forming) (EC 6.3.1.2), encoded by Dehly_0559 or Dehly_1485 or MetaCyc_GH8P_577_MONOMER or MetaCyc_GH8P_1534_MONOMER.
- 2 H(+) + 2 reduced ferredoxin + 2-oxoglutarate + L-glutamine zwitterion <-> 2 oxidized ferredoxin + 2 L-glutamate in the intracellular. L-glutamate:ferredoxin oxidoreductase (transaminating) (EC 1.4.7.1), encoded by MetaCyc_GH8P_144_MONOMER or MetaCyc_GH8P_1246_MONOMER.
- glycine + (6S)-5,6,7,8-tetrahydrofolate + NAD(+) <-> NADH(2-) + CO(2) + NH4(+) + (6R)-5,10-methylenetetrahydrofolate in the intracellular. glycine synthase (EC 1.4.4.2, 1.8.1.4, 2.1.2.10), encoded by MetaCyc_GH8P_882_MONOMER.
- formate + NAD(+) <-> NADH(2-) + CO(2) in the intracellular. Formate:NAD+ oxidoreductase (EC 1.2.1.2), encoded by Dehly_0032 or Dehly_0033 or Dehly_0034 or Dehly_0227 or Dehly_0443 or Dehly_0444 or MetaCyc_GH8P_232_MONOMER.
- H(+) + CO(2) + ferrocytochrome b1 <-> formate + ferricytochrome b1 in the intracellular. Formate:ferricytochrome-b1 oxidoreductase (EC 1.2.2.1), encoded by MetaCyc_GH8P_232_MONOMER.
- H(+) + L-kynurenine zwitterion + formate <-> N-formyl-L-kynurenine zwitterion + H2O in the intracellular. N-Formyl-L-kynurenine amidohydrolase (EC 3.5.1.9), encoded by Dehly_0859.
- H2O + 10-formyltetrahydrofolate(2-) <-> H(+) + formate + (6S)-5,6,7,8-tetrahydrofolate in the intracellular. 10-Formyltetrahydrofolate amidohydrolase (EC 3.5.1.10), encoded by Dehly_1026 or MetaCyc_GH8P_1061_MONOMER.
- (6R)-5,10-methylenetetrahydrofolate + H2O + glycine <-> L-serine + (6S)-5,6,7,8-tetrahydrofolate in the intracellular. 5,10-Methylenetetrahydrofolate:glycine hydroxymethyltransferase (EC 2.1.2.1), encoded by Dehly_1131 or MetaCyc_GH8P_1167_MONOMER.
- L-serine + glyoxylate <-> glycine + 3-hydroxypyruvate in the intracellular. L-Serine:glyoxylate aminotransferase (EC 2.6.1.45), encoded by Dehly_1131 or MetaCyc_GH8P_769_MONOMER.
- H(+) + NADH(2-) + 3-hydroxypyruvate <-> D-glycerate + NAD(+) in the intracellular. D-Glycerate:NAD+ 2-oxidoreductase (EC 1.1.1.26, 1.1.1.29, 1.1.1.79, 1.1.1.81), encoded by Dehly_0560.
- H(+) + 3-hydroxypyruvate + NADPH <-> D-glycerate + NADP(+) in the intracellular. D-Glycerate:NADP+ 2-oxidoreductase (EC 1.1.1.79, 1.1.1.81, 1.1.1.92), encoded by Dehly_0560 or MetaCyc_GH8P_578_MONOMER.
- H(+) + NADH(2-) + oxaloacetate <-> NAD(+) + (S)-malate in the intracellular. (S)-malate:NAD+ oxidoreductase (EC 1.1.1.299, 1.1.1.37, 1.1.1.38), encoded by Dehly_0359.
- CoA + ATP + (S)-malate <-> (S)-malyl-CoA + ADP + phosphate in the intracellular. (S)-Malate:CoA ligase (ADP-forming) (EC 6.2.1.9), no gene assigned.
- acetyl-CoA(4-) + glyoxylate <-> (S)-malyl-CoA in the intracellular. (3S)-3-carboxy-3-hydroxypropanoyl-CoA glyoxylate-lyase (acetyl-CoA-forming) (EC 4.1.3.24), no gene assigned.
- H2O + cis-aconitate(3-) <-> citrate in the intracellular. citrate hydro-lyase (cis-aconitate-forming) (EC 4.2.1.3, 4.2.1.4), encoded by MetaCyc_GH8P_365_MONOMER.
- H2O + acetyl-CoA(4-) + oxaloacetate <-> H(+) + CoA + citrate in the intracellular. acetyl-CoA:oxaloacetate C-acetyltransferase (thioester-hydrolysing) (EC 2.3.3.1, 2.3.3.3, 4.1.3.7), no gene assigned.